De Novo Triacylglycerol Biosynthesis TG(8:0/i-20:0/i-16:0) (SMP0037770, PW038673)

Organism: Homo sapiens
Category: Metabolic

Summary
A triglyceride (TG, triacylglycerol, TAG, or triacylglyceride) is an ester derived from glycerol and three fatty acids. Triglycerides are the main constituents of body fat in humans and other animals, as well as vegetable fat. They are also present in the blood to enable the bidirectional transference of adipose fat and blood glucose from the liver, and are a major component of human skin oils. (Wikipedia) De novo biosynthesis of triglycerides is also known as the phosphatidic acid pathway, and it is mainly associated with the liver and adipose tissue. All membrane-localized enzymes are coloured dark green in the image. First, dihydroxyacetone phosphate (or glycerone phosphate) from glycolysis is used by the cytosolic enzyme glycerol-3-phosphate dehydrogenase [NAD(+)] to synthesize sn-glycerol 3-phosphate. Second, the mitochondrial outer membrane enzyme glycerol-3-phosphate acyltransferase esterifies an acyl-group to the sn-1 position of sn-glycerol 3-phosphate to form 1-acyl-sn-glycerol 3-phosphate (lysophosphatidic acid or LPA). The next three steps are localized to the endoplasmic reticulum membrane. The enzyme 1-acyl-sn-glycerol-3-phosphate acyltransferase converts LPA into phosphatidic acid (1,2-diacyl-sn-glycerol 3-phosphate) by esterifying an acyl-group to the sn-2 position of the glycerol backbone. Next, magnesium-dependent phosphatidate phosphatase catalyzes the conversion of phosphatidic acid into diacylglycerol. Last, the enzyme diacylglycerol O-acyltransferase synthesizes triacylglycerol from diacylglycerol and a fatty acyl-CoA.

Steps
1. NADH + Dihydroxyacetone phosphate + Hydrogen Ion => NAD + Glycerol 3-phosphate; enzyme: Glycerol-3-phosphate dehydrogenase [NAD(+)], cytoplasmic (GPD1)
2. Octanoyl-CoA + Glycerol 3-phosphate => Coenzyme A + LPA(8:0/0:0); enzyme: Glycerol-3-phosphate acyltransferase 1, mitochondrial (GPAM)
3. LPA(8:0/0:0) + Isoeicosanoyl-CoA => Coenzyme A + PA(8:0/i-20:0); enzyme: 1-acyl-sn-glycerol-3-phosphate acyltransferase alpha (AGPAT1)
4. PA(8:0/i-20:0) + Water => DG(8:0/i-20:0/0:0) + Phosphate; enzyme: Phosphatidate phosphatase LPIN1 (LPIN1)
5. DG(8:0/i-20:0/0:0) + Isohexadecanoyl-CoA => Coenzyme A + TG(8:0/i-20:0/i-16:0); enzyme: Diacylglycerol O-acyltransferase 1 (DGAT1)

Linked pathways
Glycolysis via Dihydroxyacetone phosphate

Proteins
Glycerol-3-phosphate acyltransferase 1, mitochondrial (GPAM, Q9HCL2); Glycerol-3-phosphate dehydrogenase [NAD(+)], cytoplasmic (GPD1, P21695); 1-acyl-sn-glycerol-3-phosphate acyltransferase alpha (AGPAT1, Q99943); Diacylglycerol O-acyltransferase 1 (DGAT1, O75907); Phosphatidate phosphatase LPIN1 (LPIN1, Q14693)

Metabolites
Coenzyme A; DG(8:0/i-20:0/0:0); Dihydroxyacetone phosphate; Glycerol 3-phosphate; Hydrogen Ion; Isoeicosanoyl-CoA; Isohexadecanoyl-CoA; LPA(8:0/0:0); NAD; NADH; Octanoyl-CoA; PA(8:0/i-20:0); Phosphate; TG(8:0/i-20:0/i-16:0); Water

References
PMID 18238778, PMID 21873652, PMID 16214399, PMID 8944226, PMID 24549054, PMID 7772607, PMID 14702039, PMID 17974005